Taurine and hypotaurine metabolism - Mycobacterium tuberculosis variant bovis BCG Korea 1168P
KEGG pathway mbk00430
Organism: Mycobacterium tuberculosis variant bovis BCG Korea 1168P (Prokaryotes > Bacteria > Actinomycetota > Mycobacterium)
Derived from the reference map by orthology, which does not show that the pathway is active here.
Class: Metabolism > Metabolism of other amino acids

## Phosphate acetyltransferase-acetate kinase pathway, acetyl-CoA => acetate (module M00579, complete in this genome)
(1) Acetyl-CoA <=> Acetyl phosphate. Acetyl-CoA + Orthophosphate <=> CoA + Acetyl phosphate (R00230, EC 2.3.1.8). Catalysed by phosphate acetyltransferase: K60_004310.
(2) Acetyl phosphate <=> Acetate. ATP + Acetate <=> ADP + Acetyl phosphate (R00315, EC 2.7.2.1). Catalysed by acetate kinase: K60_004320.

## Further reactions
- L-Cysteate => Taurine. L-Cysteate <=> Taurine + CO2 (R01682, EC 4.1.1.15). Catalysed by glutamate decarboxylase: K60_035680.
- L-Glutamate => 2-Oxoglutarate. L-Glutamate + NAD+ + H2O <=> 2-Oxoglutarate + Ammonia + NADH + H+ (R00243, EC 1.4.1.2). Catalysed by glutamate dehydrogenase: K60_025720.
- Taurine => 5-L-Glutamyl-taurine. (5-L-Glutamyl)-peptide + Taurine <=> Peptide + 5-L-Glutamyl-taurine (R01687, EC 2.3.2.2). Catalysed by gamma-glutamyltranspeptidase / glutathione hydrolase: K60_008260, K60_024810.
- L-Alanine <=> Pyruvate. L-Alanine + NAD+ + H2O <=> Pyruvate + Ammonia + NADH + H+ (R00396, EC 1.4.1.1). Catalysed by alanine dehydrogenase: K60_028770.
- 3-Sulfino-L-alanine => Hypotaurine. 3-Sulfino-L-alanine <=> Hypotaurine + CO2 (R02466, EC 4.1.1.15). Catalysed by glutamate decarboxylase: K60_035680.

## Compounds on the reference map, across all species
Pyruvate; Acetyl-CoA; L-Glutamate; 2-Oxoglutarate; Acetate; L-Alanine; Acetaldehyde; Sulfite; L-Cysteine; Acetyl phosphate; Taurine; L-Cysteate; Hypotaurine; Sulfoacetaldehyde; 3-Sulfino-L-alanine; Cysteamine; Taurocyamine; N-Phosphotaurocyamine; Taurocholate; 2-Hydroxyethanesulfonate; 5-L-Glutamyl-taurine; Aminoacetaldehyde; Sulfoacetate; Sulfoacetyl-CoA

## Modules complete in this genome
- Phosphate acetyltransferase-acetate kinase pathway, acetyl-CoA => acetate (M00579)

## Related pathways
- Cysteine and methionine metabolism; Cyanoamino acid metabolism; Glutathione metabolism; Pyruvate metabolism; Sulfur metabolism
